Inositol phosphate metabolism in Streptococcus pasteurianus 651 SPAS 0 477 18720
Subsystem of AGORA2 Streptococcus pasteurianus 651 SPAS 0 477 18720, a genome-scale metabolic model of Streptococcus pasteurianus 651 SPAS 0 477 18720, version 2.01. It holds 3 reactions and 1 gene.

1. Myo-Inositol 1-Phosphatase, EC 3.1.3.25
   H2O + 1D-myo-inositol 1-phosphate(2-) => myo-inositol + phosphate  (cytosol)
   Genes: ADI20_RS01385

2. Myo-Inositol 3-Phosphatase, EC 3.1.3.25
   H2O + 1D-myo-inositol 3-phosphate(2-) => myo-inositol + phosphate  (cytosol)
   Genes: ADI20_RS01385

3. Myo-Inositol 4-Phosphatase, EC 3.1.3.25
   H2O + 1D-myo-inositol 4-phosphate(2-) => myo-inositol + phosphate  (cytosol)
   Genes: ADI20_RS01385